One subsystem of . (ModelSEED/MicrobiomeNotebooks), a genome-scale metabolic model of Coprococcus comes ATCC 27758: 4 reactions and 6 genes.
The model file names no subsystems; reactions are grouped by the subsystem or pathway that their identifiers have in BiGG, VMH, KEGG or MetaCyc, so a group may be only a fragment of its pathway.

- H2O [cytosol] + ATP [cytosol] + Molybdate [extracellular] => ADP [cytosol] + Phosphate [cytosol] + H+ [cytosol] + Molybdate [cytosol]. ATP phosphohydrolase (molybdate-importing) (EC 3.6.3.29, 3.A.1.8.-), encoded by GDGJDA_09455 or GDGJDA_09460.
- H+ + Molybdate + 5'-O-{[({[(5aR,8R,9aR)-2-amino-4-oxo-6-sulfanyl-7-sulfido-3,5,5a,8,9a,10-hexahydro-4H-pyrano[3,2-g]pteridin-8-yl]methoxy}phosphinato)oxy]phosphinato}adenosine => H2O + AMP + Mo-molybdopterin in the cytosol. adenylyl-molybdopterin:molybdate molybdate transferase (AMP-forming) (EC 2.10.1.1), encoded by GDGJDA_09470.
- H2O + (8S)-3',8-cyclo-7,8-dihydroguanosine 5'-triphosphate <=> PPi + 8-amino-2,12,12-trihydroxy-4,4a,5a,6,9,10,11,11a,12,12a-decahydro-[1,3,2]dioxaphosphinino[4',5':5,6]pyrano[3,2-g]pteridine 2-oxide in the cytosol. [c0] (EC 4.6.1.17), encoded by GDGJDA_04655.
- ATP + Molybdopterin <=> PPi + 5'-O-{[({[(5aR,8R,9aR)-2-amino-4-oxo-6-sulfanyl-7-sulfido-3,5,5a,8,9a,10-hexahydro-4H-pyrano[3,2-g]pteridin-8-yl]methoxy}phosphinato)oxy]phosphinato}adenosine in the cytosol. ATP:molybdopterin adenylyltransferase (EC 2.7.7.75), encoded by GDGJDA_04650 or GDGJDA_10000.

Subsystem: molybdenum cofactor biosynthesis